One subsystem of AGORA2 Escherichia coli KTE107, a genome-scale metabolic model of Escherichia coli KTE107, version 2.01: 28 reactions and 47 genes.

1. 2-dehydro-3-deoxy-D-pentonate aldolase
   2-Dehydro-3-deoxy-L-pentonate ⇌ glycolaldehyde + Pyruvate  (cytosol)
   Genes: WP_001198722.1

2. 2-Dehydro-3-deoxy-D-fuconate glycolaldehyde
   2-Dehydro-3-deoxy-D-fuconate ⇌ (R)-lactaldehyde + Pyruvate  (cytosol)
   Genes: WP_001198722.1

3. lacaldehyde reductase (R-propane-1,2-diol forming), EC 1.1.1.77
   proton + (R)-lactaldehyde + Nicotinamide adenine dinucleotide - reduced ⇌ (R)-propane-1,2-diol + Nicotinamide adenine dinucleotide  (cytosol)
   Genes: A1WS_RS06985 or WP_016246298.1

4. arabinose-5-phosphate isomerase, EC 5.3.1.13
   D-ribulose 5-phosphate(2-) ⇌ D-Arabinose 5-phosphate  (cytosol)
   Genes: A1WS_RS05060 or A1WS_RS06770

5. ATP:D-arabinose 5-phosphotransferase
   D-Arabinose + ATP ⇌ ADP + D-Arabinose 5-phosphate + proton  (cytosol)
   Genes: A1WS_RS02665

6. altronate hydrolase, EC 4.2.1.7
   D-Altronate → 2-Dehydro-3-deoxy-D-gluconate + Water  (cytosol)
   Genes: WP_001199352.1 or A1WS_RS05595

7. 2-dehydro-3-deoxygluconokinase, EC 2.7.1.178, 2.7.1.45
   2-Dehydro-3-deoxy-D-gluconate + ATP → 2-Dehydro-3-deoxy-D-gluconate 6-phosphate + ADP + proton  (cytosol)
   Genes: A1WS_RS03505

8. 2-deoxy-D-gluconate 3-dehydrogenase
   2-Dehydro-3-deoxy-D-gluconate + Nicotinamide adenine dinucleotide ⇌ 2,5-Diketo-3-deoxy-D-gluconate + proton + Nicotinamide adenine dinucleotide - reduced  (cytosol)
   Genes: A1WS_RS06775 or WP_000603502.1

9. L-arabinose isomerase, EC 5.3.1.4
   L-arabinose ⇌ L-Ribulose  (cytosol)
   Genes: (WP_000151734.1 or A1WS_RS21795) or (WP_001170683.1 or A1WS_RS13245 or A1WS_RS11190)

10. 2-deoxy-D-gluconate 3-dehydrogenase
   2-Deoxy-D-gluconate + Nicotinamide adenine dinucleotide ⇌ 3-Dehydro-2-deoxy-D-gluconate + proton + Nicotinamide adenine dinucleotide - reduced  (cytosol)
   Genes: A1WS_RS06775

11. D ribose aldose ketose isomerase
   D-ribose ⇌ D-ribulose  (cytosol)
   Genes: A1WS_RS15095

12. L-Galactono-1,4-lactone:oxygen 3-oxidoreductase
   L-Galactono-1,4-lactone + O2 ⇌ L-ascorbate + Hydrogen peroxide + proton  (cytosol)
   Genes: WP_000853959.1

13. ATP:D-galacturonate 1-phosphotransferase
   ATP + D-Galacturonate ⇌ ADP + D-Galacturonate 1-phosphate  (cytosol)
   Genes: WP_001295424.1

14. glucuronate isomerase (D-glucuronate), EC 5.3.1.12
   D-glucuronate ⇌ D-Fructuronate  (cytosol)
   Genes: A1WS_RS05590 or WP_000187442.1

15. Mannonate oxidoreductase, EC 1.1.1.57
   D-Mannonate + Nicotinamide adenine dinucleotide ⇌ D-Fructuronate + proton + Nicotinamide adenine dinucleotide - reduced  (cytosol)
   Genes: (A1WS_RS22500 or WP_000848223.1 or A1WS_RS13415 or WP_000527780.1) or WP_016245627.1

16. glucuronate isomerase (D-galacturonate), EC 5.3.1.12
   D-Galacturonate ⇌ D-Tagaturonate  (cytosol)
   Genes: WP_000187442.1 or A1WS_RS05590

17. tagaturonate reductase, EC 1.1.1.58
   D-Altronate + Nicotinamide adenine dinucleotide ⇌ proton + Nicotinamide adenine dinucleotide - reduced + D-Tagaturonate  (cytosol)
   Genes: WP_000854624.1 or A1WS_RS13555

18. 3-keto-L-gulonate 6-phosphate decarboxylase, EC 4.1.1.85
   3-keto-L-gulonate-6-phosphate + proton → Carbon dioxide + L-Xylulose 5-phosphate  (cytosol)
   Genes: A1WS_RS22880

19. L-ribulose-5-phosphate 3-epimerase, EC 5.1.3.22, 5.-.-.-
   L-Ribulose 5-phosphate ⇌ L-Xylulose 5-phosphate  (cytosol)
   Genes: 1182703.3.203_37.peg or 1182703.3.4166_38.peg

20. D-mannonate hydrolyase, EC 4.2.1.8
   D-Mannonate → 2-Dehydro-3-deoxy-D-gluconate + Water  (cytosol)
   Genes: WP_000438591.1 or A1WS_RS22505

21. ATP:D-ribulose-5-phosphate 1-phosphotransferase, EC 2.7.1.19
   ATP + D-ribulose 5-phosphate(2-) ⇌ ADP + proton + D-Ribulose 1,5-bisphosphate  (cytosol)
   Genes: WP_001274680.1 or A1WS_RS22130

22. L-ribulose-phosphate 4-epimerase, EC 5.1.3.4
   L-Ribulose 5-phosphate ⇌ D-xylulose 5-phosphate(2-)  (cytosol)
   Genes: A1WS_RS21800 or WP_000888666.1

23. Rhamnulokinase, EC 2.7.1.5
   ATP + L-xylulose ⇌ ADP + proton + L-Xylulose 1-phosphate  (cytosol)
   Genes: A1WS_RS01640 or WP_016246445.1

24. UDP-glucose 4,6-hydro-lyase (UDP-4-dehydro-6-deoxy-D-glucose-forming)
   UDPglucose ⇌ Water + UDP-4-dehydro-6-deoxy-D-glucose  (cytosol)
   Genes: A1WS_RS22505 or WP_000438591.1

25. UDPglucoseNAD+ oxidoreductase, EC 1.1.1.22
   Water + 2 Nicotinamide adenine dinucleotide + UDPglucose ⇌ 3 proton + 2 Nicotinamide adenine dinucleotide - reduced + UDP-D-glucuronate  (cytosol)
   Genes: WP_000704893.1 or A1WS_RS11270

26. xylose isomerase, EC 5.3.1.5
   aldehydo-D-xylose ⇌ D-xylulose  (cytosol)
   Genes: (A1WS_RS03300 or WP_001149592.1) or (WP_000789986.1 or A1WS_RS23740)

27. 3-Dehydro-L-gulonate:NAD+ 2-oxidoreductase, EC 1.1.1.130
   3-dehydro-L-gulonate + Nicotinamide adenine dinucleotide phosphate ⇌ (4R,5S)-4,5,6-trihydroxy-2,3-dioxohexanoate + proton + Nicotinamide adenine dinucleotide phosphate - reduced  (cytosol)
   Genes: (A1WS_RS03250 or WP_016246404.1) or (A1WS_RS03250 or WP_016246404.1)

28. 2,3 dioxo-L-gulonate reductase, EC 1.1.1.-
   (4R,5S)-4,5,6-trihydroxy-2,3-dioxohexanoate + proton + Nicotinamide adenine dinucleotide - reduced → 3-dehydro-L-gulonate + Nicotinamide adenine dinucleotide  (cytosol)
   Genes: (A1WS_RS03250 or WP_016246404.1) or (A1WS_RS03250 or WP_016246404.1)

Genes: WP_001198722.1, A1WS_RS03250, WP_016246404.1, A1WS_RS05060, A1WS_RS06770, WP_001199352.1, A1WS_RS05595, A1WS_RS02665, WP_000151734.1, A1WS_RS21795, WP_001170683.1, A1WS_RS13245, A1WS_RS11190, A1WS_RS03505, A1WS_RS06775, WP_000603502.1, A1WS_RS15095, WP_000853959.1, WP_001295424.1, A1WS_RS05590, WP_000187442.1, A1WS_RS22880, A1WS_RS06985, WP_016246298.1, A1WS_RS22500, WP_000848223.1, A1WS_RS13415, WP_000527780.1, WP_016245627.1, WP_000438591.1, A1WS_RS22505, WP_001274680.1, A1WS_RS22130, 1182703.3.203_37.peg, 1182703.3.4166_38.peg, A1WS_RS21800, WP_000888666.1, A1WS_RS01640, WP_016246445.1, WP_000854624.1, A1WS_RS13555, WP_000704893.1, A1WS_RS11270, A1WS_RS03300, WP_001149592.1, WP_000789986.1, A1WS_RS23740

Subsystem: Pentose and glucuronate interconversions